A KEGG organism pathway
Organism: Synechococcus sp. WH 8101 (Prokaryotes > Bacteria > Cyanobacteriota > Synechococcus)
Derived from the reference map by orthology, which does not show that the pathway is active here.
Only part of this genome's gene assignments is listed here.

Reactions:
  5-Phospho-alpha-D-ribose 1-diphosphate <=> 1-(5-Phospho-D-ribosyl)-ATP. 1-(5-Phospho-D-ribosyl)-ATP + Diphosphate <=> ATP + 5-Phospho-alpha-D-ribose 1-diphosphate (R01071, EC 2.4.2.17). Catalysed by ATP phosphoribosyltransferase: SynWH8101_1972.
  L-Histidine => Hercynine. L-Histidine + 3 S-Adenosyl-L-methionine + H+ <=> Hercynine + 3 S-Adenosyl-L-homocysteine (R01169, EC 2.1.1.44). Catalysed by L-histidine Nalpha-methyltransferase: SynWH8101_0145.

The pathway described above: Histidine metabolism - Synechococcus sp. WH 8101
KEGG pathway synu00340
Class: Metabolism > Amino acid metabolism
